Organism: Saccharomyces cerevisiae S288C
Source: YMDB

Proteins:
Probable 1-acyl-sn-glycerol-3-phosphate acyltransferase (SLC1, YDL052C, P33333); Glycerol-3-phosphate O-acyltransferase 1 (GPT1, YBL011W, P32784); Glycerol-3-phosphate O-acyltransferase 2 (GPT2, YKR067W, P36148); Lysophospholipid acyltransferase (ALE1, YOR175C, Q08548); CDP-diacylglycerol--glycerol-3-phosphate 3-phosphatidyltransferase (PGS1, YCL004W, P25578); Phosphatidate cytidylyltransferase (CDS1, YBR029C, P38221); Cardiolipin synthase (CRD1, YDL142C, Q07560); Lipase 5 (TGL5, YOR081C, Q12043); Lipase 4 (TGL4, YKR089C, P36165); Phosphatidylglycerophosphatase GEP4, mitochondrial (GEP4, YHR100C, P38812); Taz1p (N1NWI7); Cld1p (N1P9W4); Mitochondrial distribution and morphology protein 35 (MDM35, YKL053C-A, O60200); Mitochondrial distribution and morphology protein 10 (MDM10, YAL010C, P18409); Maintenance of mitochondrial morphology protein 1 (MMM1, YLL006W, P41800); Mitochondrial distribution and morphology protein 34 (MDM34, YGL219C, P53083); Phosphatidate cytidylyltransferase, mitochondrial (TAM41, YGR046W, P53230); Protein UPS1, mitochondrial (UPS1, YLR193C, Q05776); Lysophosphatidic acid:oleoyl-CoA acyltransferase 1 (LOA1, YPR139C, Q06508); Mitochondrial distribution and morphology protein 12 (MDM12, YOL009C, Q92328)

Metabolites:
Coenzyme A; Glycerol 3-phosphate; Pyrophosphate; LPA(16:0/0:0); Cytidine triphosphate; Palmityl-CoA; Dihydroxyacetone phosphate; Cytidine monophosphate; NADPH; NADP; hexadec-2-enoyl-CoA; palmitoyl-CoA; hydron; water; phosphate; PA(16:0/16:1(9Z)); CL(10:0/16:1(11Z)/18:1(9Z)/26:0); 1-MLCL(0:0/16:0/16:0/16:0); 2-MLCL(16:0/16:0/16:0/0:0); CDP-DG(10:0/16:1(11Z)); CDP-DG(18:1(9Z)/26:0); PA(10:0/16:1(11Z)); PGP(16:0/16:0); PG(16:0/16:0); Glycerone phosphate

Reactions of these enzymes among the pathway's metabolites:
1. PA(10:0/16:1(11Z)) + Hydrogen Ion + Cytidine triphosphate => Pyrophosphate + CDP-DG(10:0/16:1(11Z)); enzyme: Phosphatidate cytidylyltransferase (CDS1), Phosphatidate cytidylyltransferase, mitochondrial (TAM41)
2. CDP-DG(10:0/16:1(11Z)) + Glycerol 3-phosphate => PGP(16:0/16:0) + Hydrogen Ion + Cytidine monophosphate; enzyme: CDP-diacylglycerol--glycerol-3-phosphate 3-phosphatidyltransferase (PGS1)
3. PGP(16:0/16:0) + water => phosphate + PG(16:0/16:0); enzyme: Phosphatidylglycerophosphatase GEP4, mitochondrial (GEP4)
4. PG(16:0/16:0) + CDP-DG(18:1(9Z)/26:0) => Cytidine monophosphate + Hydrogen Ion + CL(10:0/16:1(11Z)/18:1(9Z)/26:0); enzyme: Cardiolipin synthase (CRD1)
5. CL(10:0/16:1(11Z)/18:1(9Z)/26:0) => 1-MLCL(0:0/16:0/16:0/16:0); enzyme: Cld1p (N1P9W4)
6. 2-MLCL(16:0/16:0/16:0/0:0) => CL(10:0/16:1(11Z)/18:1(9Z)/26:0); enzyme: Taz1p (N1NWI7)

Pathway: Cardiolipin Biosynthesis CL(10:0/16:1(11Z)/18:1(9Z)/26:0) (PW005411)